Synthesis and degradation of ketone bodies in Shigella flexneri serotype 5b (strain 8401)
Subsystem of Path2Models BMID000000140721, a genome-scale metabolic model of Shigella flexneri serotype 5b (strain 8401). It holds 1 reaction and 1 gene.
The model assigns no subsystems; reactions are grouped by the KEGG pathway of their KEGG reaction, so a group may be only a fragment of its pathway. Arrows are two-way because the pipeline did not curate directions.

- CoA + acetoacetyl-CoA(4-) ⇌ 2 acetyl-CoA(4-) in the intracellular. Acetyl-CoA:acetyl-CoA C-acetyltransferase (EC 2.3.1.16, 2.3.1.9), encoded by SFV_2922.